# Biosynthesis of nucleotide sugars - Dickeya poaceiphila
KEGG pathway dic01250
Organism: Dickeya poaceiphila (Prokaryotes > Bacteria > Enterobacteria > Dickeya)
The steps and any description are KEGG's general ones. This genome's genes are matched to them by orthology.
Class: Pathway map

[UDP-MurNAc biosynthesis, Fru-6P => UDP-MurNAc (module M00995, complete in this genome)]
1) D-Fructose 6-phosphate => D-Glucosamine 6-phosphate. L-Glutamine + D-Fructose 6-phosphate <=> L-Glutamate + D-Glucosamine 6-phosphate (R00768, EC 2.6.1.16). Catalysed by glutamine---fructose-6-phosphate transaminase (isomerizing): glmS (Dpoa569_0000010), glmS (Dpoa569_003912).
2) D-Glucosamine 6-phosphate => alpha-D-Glucosamine 1-phosphate. alpha-D-Glucosamine 1-phosphate <=> D-Glucosamine 6-phosphate (R02060, EC 5.4.2.10). Catalysed by phosphoglucosamine mutase: glmM (Dpoa569_0003359), glmM (Dpoa569_003337).
3) alpha-D-Glucosamine 1-phosphate => N-Acetyl-alpha-D-glucosamine 1-phosphate. Acetyl-CoA + alpha-D-Glucosamine 1-phosphate <=> CoA + N-Acetyl-alpha-D-glucosamine 1-phosphate (R05332, EC 2.3.1.157). Catalysed by bifunctional UDP-N-acetylglucosamine pyrophosphorylase / glucosamine-1-phosphate N-acetyltransferase: glmU (Dpoa569_0000011), glmU (Dpoa569_003913).
4) N-Acetyl-alpha-D-glucosamine 1-phosphate => UDP-N-acetyl-alpha-D-glucosamine. UTP + N-Acetyl-alpha-D-glucosamine 1-phosphate <=> Diphosphate + UDP-N-acetyl-alpha-D-glucosamine (R00416, EC 2.7.7.23). Catalysed by bifunctional UDP-N-acetylglucosamine pyrophosphorylase / glucosamine-1-phosphate N-acetyltransferase: glmU.
5) UDP-N-acetyl-alpha-D-glucosamine => UDP-N-acetyl-3-(1-carboxyvinyl)-D-glucosamine. Phosphoenolpyruvate + UDP-N-acetyl-alpha-D-glucosamine <=> UDP-N-acetyl-3-(1-carboxyvinyl)-D-glucosamine + Orthophosphate (R00660, EC 2.5.1.7). Catalysed by UDP-N-acetylglucosamine 1-carboxyvinyltransferase: murA (Dpoa569_0003677), murA (Dpoa569_003655).
6) UDP-N-acetyl-3-(1-carboxyvinyl)-D-glucosamine => UDP-N-acetylmuramate. UDP-N-acetylmuramate + NAD+ <=> UDP-N-acetyl-3-(1-carboxyvinyl)-D-glucosamine + NADH + H+ (R03191, EC 1.3.1.98). Catalysed by UDP-N-acetylmuramate dehydrogenase: murB (Dpoa569_0000212), murB (Dpoa569_000189). Alternatively: UDP-N-acetylmuramate + NADP+ <=> UDP-N-acetyl-3-(1-carboxyvinyl)-D-glucosamine + NADPH + H+ (R03192, EC 1.3.1.98). Catalysed by UDP-N-acetylmuramate dehydrogenase: murB.

[ADP-LDmanHep biosynthesis, sedoheptulose-7P => ADP-LDmanHep (module M00064, complete in this genome)]
1) Sedoheptulose 7-phosphate <=> D-glycero-beta-D-manno-Heptose 7-phosphate (R05645, EC 5.3.1.28). Catalysed by D-sedoheptulose 7-phosphate isomerase: lpcA (Dpoa569_0003020), lpcA (Dpoa569_002998).
2) D-glycero-beta-D-manno-Heptose 7-phosphate => D-glycero-beta-D-manno-Heptose 1,7-bisphosphate. ATP + D-glycero-beta-D-manno-Heptose 7-phosphate <=> ADP + D-glycero-beta-D-manno-Heptose 1,7-bisphosphate (R05646, EC 2.7.1.167). Catalysed by D-beta-D-heptose 7-phosphate kinase / D-beta-D-heptose 1-phosphate adenosyltransferase: hldE (Dpoa569_0000792), hldE (Dpoa569_000770).
3) D-glycero-beta-D-manno-Heptose 1,7-bisphosphate => D-glycero-beta-D-manno-Heptose 1-phosphate. D-glycero-beta-D-manno-Heptose 1,7-bisphosphate + H2O <=> D-glycero-beta-D-manno-Heptose 1-phosphate + Orthophosphate (R05647, EC 3.1.3.82). Catalysed by D-glycero-D-manno-heptose 1,7-bisphosphate phosphatase: gmhB (Dpoa569_0000835), gmhB (Dpoa569_000813).
4) D-glycero-beta-D-manno-Heptose 1-phosphate => ADP-D-glycero-beta-D-manno-heptose. ATP + D-glycero-beta-D-manno-Heptose 1-phosphate <=> Diphosphate + ADP-D-glycero-beta-D-manno-heptose (R05644, EC 2.7.7.70). Catalysed by D-beta-D-heptose 7-phosphate kinase / D-beta-D-heptose 1-phosphate adenosyltransferase: hldE.
5) ADP-D-glycero-beta-D-manno-heptose <=> ADP-L-glycero-beta-D-manno-heptose (R05176, EC 5.1.3.20). Catalysed by ADP-L-glycero-D-manno-heptose 6-epimerase: rfaD (Dpoa569_0003779), rfaD (Dpoa569_003757).

[CMP-KDO biosynthesis, ribulose-5P => CMP-KDO (module M00063, complete in this genome)]
1) D-Ribulose 5-phosphate => D-Arabinose 5-phosphate. D-Arabinose 5-phosphate <=> D-Ribulose 5-phosphate (R01530, EC 5.3.1.13). Catalysed by arabinose-5-phosphate isomerase: kdsD (Dpoa569_0003685), kdsD (Dpoa569_003663).
2) D-Arabinose 5-phosphate => 3-Deoxy-D-manno-octulosonate 8-phosphate. 3-Deoxy-D-manno-octulosonate 8-phosphate + Orthophosphate <=> Phosphoenolpyruvate + D-Arabinose 5-phosphate + H2O (R03254, EC 2.5.1.55). Catalysed by 2-dehydro-3-deoxyphosphooctonate aldolase (KDO 8-P synthase): kdsA (Dpoa569_0001899), kdsA (Dpoa569_001877).
3) 3-Deoxy-D-manno-octulosonate 8-phosphate => 3-Deoxy-D-manno-octulosonate. 3-Deoxy-D-manno-octulosonate 8-phosphate + H2O <=> 3-Deoxy-D-manno-octulosonate + Orthophosphate (R03350, EC 3.1.3.45). Catalysed by 3-deoxy-D-manno-octulosonate 8-phosphate phosphatase (KDO 8-P phosphatase): kdsC (Dpoa569_0003686), kdsC (Dpoa569_003664).
4) 3-Deoxy-D-manno-octulosonate => CMP-3-deoxy-D-manno-octulosonate. CTP + 3-Deoxy-D-manno-octulosonate <=> Diphosphate + CMP-3-deoxy-D-manno-octulosonate (R03351, EC 2.7.7.38). Catalysed by 3-deoxy-manno-octulosonate cytidylyltransferase (CMP-KDO synthetase): kdsB (Dpoa569_0002094), kdsB (Dpoa569_002072).

[Und-P-alpha-L-Ara4N biosynthesis, UDP-Glc => UDP-L-Ara4FN => Und-P-alpha-L-Ara4N (module M00761, complete in this genome)]
1) UDP-glucose => UDP-glucuronate. UDP-glucose + H2O + 2 NAD+ <=> UDP-glucuronate + 2 NADH + 2 H+ (R00286, EC 1.1.1.22). Catalysed by UDPglucose 6-dehydrogenase: Dpoa569_002468.
2) UDP-glucuronate => UDP-L-Ara4O. UDP-glucuronate + NAD+ <=> UDP-L-Ara4O + CO2 + NADH + H+ (R07658, EC 1.1.1.305). Catalysed by UDP-4-amino-4-deoxy-L-arabinose formyltransferase / UDP-glucuronic acid dehydrogenase (UDP-4-keto-hexauronic acid decarboxylating): arnA (Dpoa569_003891).
3) UDP-L-Ara4O => UDP-L-Ara4N. UDP-L-Ara4O + L-Glutamate <=> UDP-L-Ara4N + 2-Oxoglutarate (R07659, EC 2.6.1.87). Catalysed by UDP-4-amino-4-deoxy-L-arabinose-oxoglutarate aminotransferase: arnB (Dpoa569_0003911), arnB (Dpoa569_003889).
4) UDP-L-Ara4N => UDP-L-Ara4FN. 10-Formyltetrahydrofolate + UDP-L-Ara4N <=> Tetrahydrofolate + UDP-L-Ara4FN (R07660, EC 2.1.2.13). Catalysed by UDP-4-amino-4-deoxy-L-arabinose formyltransferase / UDP-glucuronic acid dehydrogenase (UDP-4-keto-hexauronic acid decarboxylating): arnA.
5) UDP-L-Ara4FN => Undecaprenyl phosphate alpha-L-Ara4FN. UDP-L-Ara4FN + di-trans,poly-cis-Undecaprenyl phosphate <=> Undecaprenyl phosphate alpha-L-Ara4FN + UDP (R07661, EC 2.4.2.53). Catalysed by undecaprenyl-phosphate 4-deoxy-4-formamido-L-arabinose transferase: arnC (Dpoa569_0003912), arnC (Dpoa569_003890).
6) Undecaprenyl phosphate alpha-L-Ara4FN => Undecaprenyl phosphate alpha-L-Ara4N. Undecaprenyl phosphate alpha-L-Ara4FN + H2O <=> Undecaprenyl phosphate alpha-L-Ara4N + Formate (R07662, EC 3.5.1.-). Catalysed by undecaprenyl phosphate-alpha-L-ara4FN deformylase: Dpoa569_003892.

[dTDP-L-Rha biosynthesis, Glc-1P => dTDP-L-Rha (module M00793, complete in this genome)]
1) D-Glucose 1-phosphate => dTDP-glucose. dTTP + D-Glucose 1-phosphate <=> Diphosphate + dTDP-glucose (R02328, EC 2.7.7.24). Catalysed by glucose-1-phosphate thymidylyltransferase: rfbA (Dpoa569_002477), rfbA (Dpoa569_003268).
2) dTDP-glucose => dTDP-4-oxo-6-deoxy-D-glucose. dTDP-glucose <=> dTDP-4-oxo-6-deoxy-D-glucose + H2O (R06513, EC 4.2.1.46). Catalysed by dTDP-glucose 4,6-dehydratase: rffG (Dpoa569_002478), rfbB (Dpoa569_003269).
3) dTDP-4-oxo-6-deoxy-D-glucose <=> dTDP-4-dehydro-beta-L-rhamnose (R06514, EC 5.1.3.13). Catalysed by dTDP-4-dehydrorhamnose 3,5-epimerase: rfbC (Dpoa569_002476), rfbC (Dpoa569_003266).
4) dTDP-4-dehydro-beta-L-rhamnose => dTDP-L-rhamnose. dTDP-L-rhamnose + NADP+ <=> dTDP-4-dehydro-beta-L-rhamnose + NADPH + H+ (R02777, EC 1.1.1.133). Catalysed by dTDP-4-dehydrorhamnose reductase: rfbD (Dpoa569_002475), rfbD (Dpoa569_003267).

[dTDP-D-Fuc4NAc biosynthesis, Glc-1P => dTDP-D-Fuc4NAc (module M01025, complete in this genome)]
1) D-Glucose 1-phosphate => dTDP-glucose. Reaction R02328 (rfbA), as in step 1 of module M00793.
2) dTDP-glucose => dTDP-4-oxo-6-deoxy-D-glucose. Reaction R06513 (rffG, rfbB), as in step 2 of module M00793.
3) dTDP-4-oxo-6-deoxy-D-glucose => dTDP-4-amino-4,6-dideoxy-D-galactose. dTDP-4-amino-4,6-dideoxy-D-galactose + 2-Oxoglutarate <=> dTDP-4-oxo-6-deoxy-D-glucose + L-Glutamate (R04438, EC 2.6.1.59). Catalysed by dTDP-4-amino-4,6-dideoxygalactose transaminase: rffA (Dpoa569_0000283), rffA (Dpoa569_000260).
4) dTDP-4-amino-4,6-dideoxy-D-galactose => dTDP-4-acetamido-4,6-dideoxy-alpha-D-galactose. Acetyl-CoA + dTDP-4-amino-4,6-dideoxy-D-galactose <=> CoA + dTDP-4-acetamido-4,6-dideoxy-alpha-D-galactose (R10142, EC 2.3.1.210). Catalysed by dTDP-4-amino-4,6-dideoxy-D-galactose acyltransferase: rffC (Dpoa569_000259).

[UDP-Glc biosynthesis, Glc => UDP-Glc (module M00549, complete in this genome)]
1) alpha-D-Glucose => alpha-D-Glucose 6-phosphate. ATP + alpha-D-Glucose <=> ADP + alpha-D-Glucose 6-phosphate (R01786, EC 2.7.1.2). Catalysed by glucokinase: Dpoa569_003857.
2) alpha-D-Glucose 6-phosphate => D-Glucose 1-phosphate. D-Glucose 1-phosphate <=> alpha-D-Glucose 6-phosphate (R00959, EC 5.4.2.2). Catalysed by phosphoglucomutase: Dpoa569_0002579, Dpoa569_002557.
3) D-Glucose 1-phosphate => UDP-glucose. UTP + D-Glucose 1-phosphate <=> Diphosphate + UDP-glucose (R00289, EC 2.7.7.9). Catalysed by UTP--glucose-1-phosphate uridylyltransferase: galU (Dpoa569_001988), Dpoa569_002467.

[GDP-Man biosynthesis, Fru-6P => GDP-Man (module M01000, complete in this genome)]
1) D-Fructose 6-phosphate <=> D-Mannose 6-phosphate. D-Mannose 6-phosphate <=> D-Fructose 6-phosphate (R00772, EC 5.3.1.8). Catalysed by mannose-6-phosphate isomerase: manA (Dpoa569_0001949), manA (Dpoa569_001927).
2) D-Mannose 6-phosphate <=> D-Mannose 1-phosphate (R01818, EC 5.4.2.8). Catalysed by phosphomannomutase: cpsG (Dpoa569_0002492), cpsG (Dpoa569_002470).
3) D-Mannose 1-phosphate => GDP-mannose. GTP + D-Mannose 1-phosphate <=> Diphosphate + GDP-mannose (R00885, EC 2.7.7.13). Catalysed by mannose-1-phosphate guanylyltransferase: Dpoa569_002471.

[UDP-Gal biosynthesis, Gal => UDP-Gal (module M00554, complete in this genome)]
1) alpha-D-Galactose => alpha-D-Galactose 1-phosphate. ATP + alpha-D-Galactose <=> ADP + alpha-D-Galactose 1-phosphate (R01092, EC 2.7.1.6). Catalysed by galactokinase: galK (Dpoa569_0002532), galK (Dpoa569_002510).
2) alpha-D-Galactose 1-phosphate => UDP-alpha-D-galactose. UDP-glucose + alpha-D-Galactose 1-phosphate <=> D-Glucose 1-phosphate + UDP-alpha-D-galactose (R00955, EC 2.7.7.12). Catalysed by UDPglucose--hexose-1-phosphate uridylyltransferase: galT (Dpoa569_0002531), galT (Dpoa569_002509).

[UDP-ManNAcA biosynthesis, UDP-GlcNAc => UDP-ManNAcA (module M01014, complete in this genome)]
1) UDP-N-acetyl-alpha-D-glucosamine <=> UDP-N-acetyl-D-mannosamine (R00420, EC 5.1.3.14). Catalysed by UDP-N-acetylglucosamine 2-epimerase (non-hydrolysing): Dpoa569_000257.
2) UDP-N-acetyl-D-mannosamine => UDP-N-acetyl-D-mannosaminouronate. UDP-N-acetyl-D-mannosamine + 2 NAD+ + H2O <=> UDP-N-acetyl-D-mannosaminouronate + 2 NADH + 2 H+ (R03317, EC 1.1.1.336). Catalysed by UDP-N-acetyl-D-mannosaminuronic acid dehydrogenase: wecC (Dpoa569_000258).

[GDP-DDmanHep biosynthesis, sedoheptulose-7P => GDP-DDmanHep (module M01028, partly present)]
1) Sedoheptulose 7-phosphate <=> D-glycero-alpha-D-manno-Heptose 7-phosphate (R09769, EC 5.3.1.28). Catalysed by D-sedoheptulose 7-phosphate isomerase: lpcA.
2) D-glycero-alpha-D-manno-Heptose 7-phosphate => D-glycero-alpha-D-manno-Heptose 1,7-bisphosphate. Reaction R09770. No gene is listed for this step.
3) D-glycero-alpha-D-manno-Heptose 1,7-bisphosphate => D-glycero-alpha-D-manno-Heptose 1-phosphate. D-glycero-alpha-D-manno-Heptose 1,7-bisphosphate + H2O <=> D-glycero-alpha-D-manno-Heptose 1-phosphate + Orthophosphate (R09771, EC 3.1.3.83). Catalysed by D-glycero-D-manno-heptose 1,7-bisphosphate phosphatase: gmhB.
4) D-glycero-alpha-D-manno-Heptose 1-phosphate => GDP-D-glycero-alpha-D-manno-heptose. Reaction R09772. No gene is listed for this step.

[Further reactions]
- GDP-4-dehydro-6-deoxy-D-mannose => GDP-4-amino-4,6-dideoxy-alpha-D-mannose. GDP-4-amino-4,6-dideoxy-alpha-D-mannose + 2-Oxoglutarate <=> GDP-4-dehydro-6-deoxy-D-mannose + L-Glutamate (R10460, EC 2.6.1.102). Catalysed by perosamine synthetase: Dpoa569_002948, Dpoa569_002950.
- 1,6-Anhydro-N-acetyl-beta-muramate => N-Acetylmuramic acid 6-phosphate. ATP + 1,6-Anhydro-N-acetyl-beta-muramate + H2O <=> ADP + N-Acetylmuramic acid 6-phosphate (R12755, EC 2.7.1.170). Catalysed by anhydro-N-acetylmuramic acid kinase: anmK (Dpoa569_0001612), anmK (Dpoa569_001590).
- N-Acetyl-D-glucosamine => N-Acetyl-D-glucosamine 6-phosphate. ATP + N-Acetyl-D-glucosamine <=> ADP + N-Acetyl-D-glucosamine 6-phosphate (R01201, EC 2.7.1.59). Catalysed by N-acetylglucosamine kinase: nagK (Dpoa569_001525).
- UDP-glucuronate <=> UDP-D-galacturonate (R01385, EC 5.1.3.6). Catalysed by UDP-glucuronate 4-epimerase: Dpoa569_002469.
- UDP-glucose <=> UDP-alpha-D-galactose (R00291, EC 5.1.3.2). Catalysed by UDP-glucose 4-epimerase: galE (Dpoa569_0002530), galE (Dpoa569_002508).
- D-Glucose 1-phosphate => ADP-glucose. ATP + D-Glucose 1-phosphate <=> Diphosphate + ADP-glucose (R00948, EC 2.7.7.27). Catalysed by glucose-1-phosphate adenylyltransferase: glgC (Dpoa569_0000340), glgC (Dpoa569_000317).
- dTDP-6-deoxy-beta-L-talose <=> dTDP-L-rhamnose (R10279, EC 5.1.3.25). Catalysed by dTDP-L-rhamnose 4-epimerase: Dpoa569_003232.
- alpha-D-Glucose 6-phosphate <=> D-Fructose 6-phosphate (R13199, EC 5.3.1.9). Catalysed by glucose-6-phosphate isomerase: Dpoa569_000452.
- D-Fructose => D-Fructose 6-phosphate. ATP + D-Fructose <=> ADP + D-Fructose 6-phosphate (R00760, EC 2.7.1.4). Catalysed by fructokinase: Dpoa569_002741, Dpoa569_003600.

[Modules complete in this genome]
- CMP-KDO biosynthesis, ribulose-5P => CMP-KDO (M00063)
- ADP-LDmanHep biosynthesis, sedoheptulose-7P => ADP-LDmanHep (M00064)
- UDP-Glc biosynthesis, Glc => UDP-Glc (M00549)
- Und-P-alpha-L-Ara4N biosynthesis, UDP-Glc => UDP-L-Ara4FN => Und-P-alpha-L-Ara4N (M00761)
- UDP-Gal biosynthesis, Gal => UDP-Gal (M00554)
- dTDP-L-Rha biosynthesis, Glc-1P => dTDP-L-Rha (M00793)
- UDP-GlcNAc biosynthesis, prokaryotes, Fru-6P => UDP-GlcNAc (M00909)
- UDP-MurNAc biosynthesis, Fru-6P => UDP-MurNAc (M00995)
- UDP-GlcA/GalA biosynthesis, UDP-Glc => UDP-GlcA => UDP-GalA (M00999)
- UDP-ManNAcA biosynthesis, UDP-GlcNAc => UDP-ManNAcA (M01014)
- dTDP-D-Fuc4NAc biosynthesis, Glc-1P => dTDP-D-Fuc4NAc (M01025)
- GDP-Man biosynthesis, Fru-6P => GDP-Man (M01000)
